One subsystem of CC (cumbof/muODE), a genome-scale metabolic model of an organism or community that the file does not name: 7 reactions and 6 genes.

1. acetyl-CoA:phosphate acetyltransferase, EC 2.3.1.8
   Phosphate + Acetyl-CoA <-> CoA + Acetylphosphate  (cytosol)
   Genes: CP102277_1_2319 or CP102277_1_856

2. ATP:acetate phosphotransferase, EC 2.7.2.1
   ATP + Acetate <-> ADP + Acetylphosphate  (cytosol)
   Genes: CP102277_1_1346

3. ATP:propanoate phosphotransferase, EC 2.7.2.15, 2.7.2.1
   ATP + Propionate <-> ADP + Propionyl phosphate  (cytosol)
   Genes: CP102277_1_1346

4. (S)-3-Hydroxybutanoyl-CoA hydro-lyase, EC 4.2.1.150
   (S)-3-Hydroxybutyryl-CoA <-> H2O + Crotonyl-CoA  (cytosol)
   Genes: CP102277_1_858

5. (3R)-3-Hydroxybutanoyl-CoA hydro-lyase, EC 4.2.1.150
   (R)-3-Hydroxybutanoyl-CoA <-> H2O + Crotonyl-CoA  (cytosol)
   Genes: CP102277_1_858

6. rxn03874, EC 4.2.1.150
   H2O + H+ + Crotonyl-CoA <-> 3-Hydroxybutanoyl-CoA  (cytosol)
   Genes: CP102277_1_858

7. Butyryl-CoA dehydrogenase (Etf complex), EC 1.3.1.109
   2 NADH + Crotonyl-CoA + 2 Oxidizedferredoxin -> 2 NAD + Butyryl-CoA + 2 Reducedferredoxin  (cytosol)
   Genes: CP102277_1_861 or CP102277_1_862

Genes: CP102277_1_2319, CP102277_1_856, CP102277_1_1346, CP102277_1_858, CP102277_1_861, CP102277_1_862

Subsystem: gallate degradation III (anaerobic)